Folate mitochondrial in Homo sapiens
Subsystem of S1SBMLmodel (Benjamin-Reyes-S/MitoCore-curation-workflow), a genome-scale metabolic model of Homo sapiens. It holds 13 reactions and 5 genes.

1. FTHFDHm MitoCore 10-Formyltetrahydrofolate + NADP+ + H2O --> Tetrahydrofolate + CO2 + NADPH + H+, EC 1.5.1.6
   10-Formyltetrahydrofolate [mitochondrion] + H2O [mitochondrion] + NADP [mitochondrion] + 29.2273 prot_pool pseudometabolite for unmeasured proteins [autoPACMEN] -> H [mitochondrion] + NADPH [mitochondrion] + CO2 [mitochondrion] + Tetrahydrofolate [mitochondrion]
   Genes: ALDH1L2

2. r0226 Dihydrofolate + NADPH + H+ --> Tetrahydrofolate + NADP+, EC 1.5.1.3
   NADP [mitochondrion] + Tetrahydrofolate [mitochondrion] + 0.240222 prot_pool pseudometabolite for unmeasured proteins [autoPACMEN] -> H [mitochondrion] + NADPH [mitochondrion] + Dihydrofolate [mitochondrion]
   Genes: DHFR2

3. r0514 Folate + NADPH + H+ --> Dihydrofolate + NADP+, EC 1.5.1.3
   NADP [mitochondrion] + Dihydrofolate [mitochondrion] + 0.513295 prot_pool pseudometabolite for unmeasured proteins [autoPACMEN] -> NADPH [mitochondrion] + Folate [mitochondrion]
   Genes: DHFR2

4. r0514 Folate + NADPH + H+ --> Dihydrofolate + NADP+, EC 1.5.1.3
   NADPH [mitochondrion] + Folate [mitochondrion] + 1.87674 prot_pool pseudometabolite for unmeasured proteins [autoPACMEN] -> NADP [mitochondrion] + Dihydrofolate [mitochondrion]
   Genes: DHFR2

5. r0226 Dihydrofolate + NADPH + H+ --> Tetrahydrofolate + NADP+, EC 1.5.1.3
   H [mitochondrion] + NADPH [mitochondrion] + Dihydrofolate [mitochondrion] + 1.90653 prot_pool pseudometabolite for unmeasured proteins [autoPACMEN] -> NADP [mitochondrion] + Tetrahydrofolate [mitochondrion]
   Genes: DHFR2

6. FTHFLm Tetrahydrofolate + Formate + ATP --> ADP + Orthophosphate + 10-Formyltetrahydrofolate, EC 6.3.4.3
   ATP [mitochondrion] + Tetrahydrofolate [mitochondrion] + Formate [mitochondrion] + 0.0456871 Pseudo-metabolite of protein ENSG00000120254 [sMOMENT] + 4.83324 prot_pool pseudometabolite for unmeasured proteins [autoPACMEN] -> 10-Formyltetrahydrofolate [mitochondrion] + ADP [mitochondrion] + Orthophosphate [mitochondrion]
   Genes: MTHFD1L

7. MTHFCm 5,10-Methenyltetrahydrofolate + H2O --> 10-Formyltetrahydrofolate + H+, EC 3.5.4.9
   10-Formyltetrahydrofolate [mitochondrion] + H [mitochondrion] + 0.110859 prot_pool pseudometabolite for unmeasured proteins [autoPACMEN] -> H2O [mitochondrion] + 5,10-Methenyltetrahydrofolate [mitochondrion]
   Genes: MTHFD2L or MTHFD2

8. MTHFDm 5,10-Methylenetetrahydrofolate + NADP+ --> 5,10-Methenyltetrahydrofolate + NADPH, EC 1.5.1.5
   NADPH [mitochondrion] + 5,10-Methenyltetrahydrofolate [mitochondrion] + 0.740377 prot_pool pseudometabolite for unmeasured proteins [autoPACMEN] -> NADP [mitochondrion] + 5,10-Methylenetetrahydrofolate [mitochondrion]
   Genes: MTHFD2L

9. MTHFDm 5,10-Methylenetetrahydrofolate + NADP+ --> 5,10-Methenyltetrahydrofolate + NADPH, EC 1.5.1.5
   NADP [mitochondrion] + 5,10-Methylenetetrahydrofolate [mitochondrion] + 0.740377 prot_pool pseudometabolite for unmeasured proteins [autoPACMEN] -> NADPH [mitochondrion] + 5,10-Methenyltetrahydrofolate [mitochondrion]
   Genes: MTHFD2L Closed in the default model.

10. MTHFD2m 5,10-Methylenetetrahydrofolate + NAD+ --> 5,10-Methenyltetrahydrofolate + NADH, EC 1.5.1.15
   NADH [mitochondrion] + 5,10-Methenyltetrahydrofolate [mitochondrion] + 3.64141 prot_pool pseudometabolite for unmeasured proteins [autoPACMEN] -> NAD [mitochondrion] + 5,10-Methylenetetrahydrofolate [mitochondrion]
   Genes: MTHFD2L or MTHFD2

11. MTHFD2m 5,10-Methylenetetrahydrofolate + NAD+ --> 5,10-Methenyltetrahydrofolate + NADH, EC 1.5.1.15
   NAD [mitochondrion] + 5,10-Methylenetetrahydrofolate [mitochondrion] + 3.64141 prot_pool pseudometabolite for unmeasured proteins [autoPACMEN] -> NADH [mitochondrion] + 5,10-Methenyltetrahydrofolate [mitochondrion]
   Genes: MTHFD2L or MTHFD2 Closed in the default model.

12. MTHFCm 5,10-Methenyltetrahydrofolate + H2O --> 10-Formyltetrahydrofolate + H+, EC 3.5.4.9
   H2O [mitochondrion] + 5,10-Methenyltetrahydrofolate [mitochondrion] + 0.110859 prot_pool pseudometabolite for unmeasured proteins [autoPACMEN] -> 10-Formyltetrahydrofolate [mitochondrion] + H [mitochondrion]
   Genes: MTHFD2L or MTHFD2

13. FTHFLm Tetrahydrofolate + Formate + ATP --> ADP + Orthophosphate + 10-Formyltetrahydrofolate, EC 6.3.4.3
   10-Formyltetrahydrofolate [mitochondrion] + ADP [mitochondrion] + Orthophosphate [mitochondrion] + 0.0456871 Pseudo-metabolite of protein ENSG00000120254 [sMOMENT] + 4.83324 prot_pool pseudometabolite for unmeasured proteins [autoPACMEN] -> ATP [mitochondrion] + Tetrahydrofolate [mitochondrion] + Formate [mitochondrion]
   Genes: MTHFD1L

Genes: ALDH1L2, DHFR2, MTHFD2L, MTHFD2, MTHFD1L